Gilliamella_apicola_wkB1GF (mSoraya/microbial_interactions): Carbohydrates and related molecules
Organism: Gilliamella apicola
8 reactions and 3 genes.
The model file names no subsystems; reactions are grouped by the subsystem or pathway that their identifiers have in BiGG, VMH, KEGG or MetaCyc, so a group may be only a fragment of its pathway.

1. Beta glucosidase  cellobiose (BG_CELLB), EC 3.2.1.21, 3.2.1.74
   H2O + Cellobiose → 2 D-Glucose  (extracellular space)
   Genes: GAPWK_RS09195

2. Beta glucosidase  methyl alpha D glucoside (BG_MADG), EC 3.2.1.21
   H2O + Alpha Methyl D glucoside → D-Glucose + Methanol  (extracellular space)
   Genes: GAPWK_RS09195

3. Beta glucosidase (BG_MBDG), EC 3.2.1.21
   H2O + Beta Methylglucoside → D-Glucose + Methanol  (extracellular space)
   Genes: GAPWK_RS09195

4. Galactarate dehydratase (GALCTD_1), EC 4.2.1.42
   D Galactarate → H2O + 5 Dehydro 4 deoxy D glucarate  (cytosol)
   Genes: garD

5. 5 dehydro 4 deoxyglucarate aldolase (GLCRAL_1), EC 4.1.2.20
   5 Dehydro 4 deoxy D glucarate → Pyruvate + 2 Hydroxy 3 oxopropanoate  (cytosol)

6. 2 hydroxy 3 oxopropionate reductase  NAD (HOXPRx), EC 1.1.1, 1.1.1.60
   (R)-Glycerate + NAD+ ⇌ H+ + NADH + 2 Hydroxy 3 oxopropanoate  (cytosol)

7. Inositol catabolic reactions  lumped (INSCR)
   ATP + 2-Inosose → ADP + Dihydroxyacetone phosphate + 2 H+ + Malonate semialdehyde  (cytosol)

8. Salicin 6 phosphate glucohydrolase (S6PG), EC 3.2.1.86
   H2O + Salicin 6-phosphate → D-Glucose 6-phosphate + 2 Hydroxymethyl phenol  (cytosol)
   Genes: GAPWK_RS08645

Genes: GAPWK_RS09195, garD, GAPWK_RS08645